# Histidine metabolism - Halorubrum sp. CBA1229
KEGG pathway halq00340
Organism: Halorubrum sp. CBA1229 (Prokaryotes > Archaea > Methanobacteriota > Halorubrum)
The steps and any description are KEGG's general ones. This genome's genes are matched to them by orthology.
Class: Metabolism > Amino acid metabolism

[Histidine biosynthesis, PRPP => histidine (module M00026, partly present)]
Step 1: 5-Phospho-alpha-D-ribose 1-diphosphate <=> 1-(5-Phospho-D-ribosyl)-ATP. 1-(5-Phospho-D-ribosyl)-ATP + Diphosphate <=> ATP + 5-Phospho-alpha-D-ribose 1-diphosphate (R01071, EC 2.4.2.17). Catalysed by ATP phosphoribosyltransferase: Hrr1229_007470.
Step 2: 1-(5-Phospho-D-ribosyl)-ATP => Phosphoribosyl-AMP. 1-(5-Phospho-D-ribosyl)-ATP + H2O <=> Phosphoribosyl-AMP + Diphosphate (R04035, EC 3.6.1.31). Catalysed by phosphoribosyl-ATP pyrophosphohydrolase: hisE (Hrr1229_004920).
Step 3: Phosphoribosyl-AMP => 5-(5-Phospho-D-ribosylaminoformimino)-1-(5-phosphoribosyl)-imidazole-4-carboxamide. Phosphoribosyl-AMP + H2O <=> 5-(5-Phospho-D-ribosylaminoformimino)-1-(5-phosphoribosyl)-imidazole-4-carboxamide (R04037, EC 3.5.4.19). Catalysed by phosphoribosyl-AMP cyclohydrolase: hisI (Hrr1229_011220).
Step 4: 5-(5-Phospho-D-ribosylaminoformimino)-1-(5-phosphoribosyl)-imidazole-4-carboxamide <=> N-(5'-Phospho-D-1'-ribulosylformimino)-5-amino-1-(5''-phospho-D-ribosyl)-4-imidazolecarboxamide (R04640, EC 5.3.1.16). Catalysed by phosphoribosylformimino-5-aminoimidazole carboxamide ribotide isomerase: Hrr1229_007175.
Step 5: N-(5'-Phospho-D-1'-ribulosylformimino)-5-amino-1-(5''-phospho-D-ribosyl)-4-imidazolecarboxamide => D-erythro-1-(Imidazol-4-yl)glycerol 3-phosphate. N-(5'-Phospho-D-1'-ribulosylformimino)-5-amino-1-(5''-phospho-D-ribosyl)-4-imidazolecarboxamide + L-Glutamine <=> D-erythro-1-(Imidazol-4-yl)glycerol 3-phosphate + 1-(5'-Phosphoribosyl)-5-amino-4-imidazolecarboxamide + L-Glutamate (R04558, EC 4.3.2.10). Catalysed by imidazole glycerol-phosphate synthase subunit HisF: hisF (Hrr1229_003685); imidazole glycerol-phosphate synthase subunit HisH: hisH (Hrr1229_005030).
Step 6: D-erythro-1-(Imidazol-4-yl)glycerol 3-phosphate => 3-(Imidazol-4-yl)-2-oxopropyl phosphate. D-erythro-1-(Imidazol-4-yl)glycerol 3-phosphate <=> 3-(Imidazol-4-yl)-2-oxopropyl phosphate + H2O (R03457, EC 4.2.1.19). Catalysed by imidazoleglycerol-phosphate dehydratase: hisB (Hrr1229_007170).
Step 7: 3-(Imidazol-4-yl)-2-oxopropyl phosphate <=> L-Histidinol phosphate. L-Histidinol phosphate + 2-Oxoglutarate <=> 3-(Imidazol-4-yl)-2-oxopropyl phosphate + L-Glutamate (R03243, EC 2.6.1.9). Catalysed by histidinol-phosphate aminotransferase: Hrr1229_015115.
Step 8: L-Histidinol phosphate => L-Histidinol. Reaction R03013. No gene is listed for this step.
Step 9: L-Histidinol => L-Histidinal. L-Histidinol + NAD+ <=> L-Histidinal + NADH + H+ (R03012, EC 1.1.1.23). Catalysed by histidinol dehydrogenase: hisD (Hrr1229_008480).
Step 10: L-Histidinal => L-Histidine. L-Histidinal + H2O + NAD+ <=> L-Histidine + NADH + H+ (R01163, EC 1.1.1.23). Catalysed by histidinol dehydrogenase: hisD.

[Further reactions]
- Imidazole-4-acetaldehyde => Imidazole-4-acetate. Imidazole-4-acetaldehyde + NAD+ + H2O <=> Imidazole-4-acetate + NADH + H+ (R04065, EC 1.2.1.3). Catalysed by aldehyde dehydrogenase (NAD+): Hrr1229_000380.
